Phenylalanine, tyrosine and tryptophan biosynthesis in Lachnospiraceae bacterium UBA2886
Subsystem of 1952006.0 (lanl/friendlyNets), a genome-scale metabolic model of Lachnospiraceae bacterium UBA2886. It holds 18 reactions and 18 genes.
The model file names no subsystems; reactions are grouped by the subsystem or pathway that their identifiers have in BiGG, VMH, KEGG or MetaCyc, so a group may be only a fragment of its pathway.

1. ATP:shikimate 3-phosphotransferase (rxn01739_c0), EC 2.7.1.71
   Shikimate + ATP => 3-phosphoshikimate + ADP + H+  (cytosol)
   Genes: MCX4267946.1 or MCX4268773.1

2. Phosphoenolpyruvate:3-phosphoshikimate 5-O-(1-carboxyvinyl)-transferase (rxn02476_c0), EC 2.5.1.19
   Phosphoenolpyruvate + 3-phosphoshikimate <=> Phosphate + 5-O--1-Carboxyvinyl-3-phosphoshikimate  (cytosol)
   Genes: MCX4269198.1

3. 5-O-(1-Carboxyvinyl)-3-phosphoshikimate phosphate-lyase (chorismate-forming) (rxn01255_c0), EC 4.2.3.5
   5-O--1-Carboxyvinyl-3-phosphoshikimate => Phosphate + Chorismate  (cytosol)
   Genes: MCX4269524.1

4. Chorismate pyruvate-lyase (amino-accepting) (rxn00727_c0), EC 4.1.3.27
   Chorismate + L-Glutamine => Anthranilate + Pyruvate + L-Glutamate + H+  (cytosol)
   Genes: MCX4267904.1 and MCX4267903.1

5. N-(5-Phospho-D-ribosyl)anthranilate:pyrophosphate phosphoribosyl-transferase (rxn00791_c0), EC 2.4.2.18
   Anthranilate + PRPP => PPi + H+ + N-5-phosphoribosyl-anthranilate  (cytosol)
   Genes: MCX4267902.1

6. N-(5-Phospho-beta-D-ribosyl)anthranilate ketol-isomerase (rxn02508_c0), EC 5.3.1.24
   N-5-phosphoribosyl-anthranilate <=> 1-(2-carboxyphenylamino)-1-deoxyribulose 5-phosphate  (cytosol)
   Genes: MCX4267900.1

7. 1-(2-Carboxyphenylamino)-1-deoxy-D-ribulose-5-phosphate carboxy-lyase(cyclizing) (rxn02507_c0), EC 4.1.1.48
   H+ + 1-(2-carboxyphenylamino)-1-deoxyribulose 5-phosphate => H2O + CO2 + Indoleglycerol phosphate  (cytosol)
   Genes: MCX4267901.1

8. (1S,2R)-1-C-(indol-3-yl)glycerol 3-phosphate D-glyceraldehyde-3-phosphate-lyase (rxn01682_c0), EC 4.1.2.8, 4.2.1.20
   Indoleglycerol phosphate <=> Glyceraldehyde3-phosphate + indol  (cytosol)
   Genes: MCX4267899.1 and MCX4267898.1

9. L-serine hydro-lyase (adding indole; L-tryptophan-forming) (rxn00474_c0), EC 4.2.1.122, 4.2.1.20
   L-Serine + indol => L-Tryptophan + H2O  (cytosol)
   Genes: MCX4267899.1 and MCX4267898.1

10. Chorismate pyruvatemutase (rxn01256_c0), EC 5.4.99.5
   Chorismate => Prephenate  (cytosol)
   Genes: MCX4269097.1 or MCX4269097.1

11. Prephenate:NAD+ oxidoreductase(decarboxylating) (rxn01268_c0), EC 1.3.1.12
   Prephenate + NAD => p-hydroxyphenylpyruvate + NADH + CO2  (cytosol)
   Genes: MCX4269198.1 or MCX4269199.1

12. Prephenate:NADP+ oxidoreductase(decarboxylating) (rxn01269_c0), EC 1.3.1.13
   NADP + Prephenate => NADPH + CO2 + p-hydroxyphenylpyruvate  (cytosol)
   Genes: MCX4269199.1

13. prephenate hydro-lyase (decarboxylating; phenylpyruvate-forming) (rxn01000_c0), EC 4.2.1.51, 4.2.1.91
   H+ + Prephenate => Phenylpyruvate + H2O + CO2  (cytosol)
   Genes: MCX4269097.1 or MCX4269097.1

14. chorismate pyruvate-lyase (amino-accepting; anthranilate-forming) (rxn00726_c0), EC 4.1.3.27
   NH3 + Chorismate => H2O + Pyruvate + H+ + Anthranilate  (cytosol)
   Genes: MCX4267904.1 and MCX4267903.1

15. Shikimate:NADP+ 3-oxidoreductase (rxn01740_c0), EC 1.1.1.25, 1.1.1.282
   NADP + Shikimate <=> 3-Dehydroshikimate + NADPH + H+  (cytosol)
   Genes: MCX4268772.1

16. Phosphoenolpyruvate:D-erythrose-4-phosphate C-(1-carboxyvinyl)transferase (phosphate hydrolysing, 2-carboxy-2-oxoethyl-forming) (rxn01332_c0), EC 2.5.1.54, 4.1.2.15
   H2O + Phosphoenolpyruvate + D-Erythrose4-phosphate => Phosphate + DAHP  (cytosol)
   Genes: MCX4269481.1 or MCX4268198.1

17. 2-Dehydro-3-deoxy-D-arabino-heptonate 7-phosphate phosphate-lyase (cyclyzing) (rxn02212_c0), EC 4.2.3.4
   DAHP => 5-Dehydroquinate + Phosphate  (cytosol)
   Genes: MCX4268207.1

18. 3-Dehydroquinate hydro-lyase (rxn02213_c0), EC 4.2.1.10
   5-Dehydroquinate => H2O + 3-Dehydroshikimate  (cytosol)
   Genes: MCX4268694.1

Genes: MCX4267899.1, MCX4267898.1, MCX4267946.1, MCX4268773.1, MCX4269198.1, MCX4269199.1, MCX4268207.1, MCX4267904.1, MCX4267903.1, MCX4269097.1, MCX4268772.1, MCX4269524.1, MCX4267900.1, MCX4267902.1, MCX4268694.1, MCX4269481.1, MCX4268198.1, MCX4267901.1